One subsystem of 149016.0 (lanl/friendlyNets), a genome-scale metabolic model of Streptococcus urinalis: 52 reactions and 29 genes.
The model file names no subsystems; reactions are grouped by the subsystem or pathway that their identifiers have in BiGG, VMH, KEGG or MetaCyc, so a group may be only a fragment of its pathway.

1. ATP:CMP phosphotransferase, EC 2.7.4.14, 2.7.4.25
   ATP + CMP + H+ <=> ADP + CDP  (cytosol)
   Genes: VEF31816.1

2. 2'-Deoxycytidine diphosphate:oxidized-thioredoxin 2'-oxidoreductase, EC 1.17.4.1
   CDP + trdrd => H2O + dCDP + trdox  (cytosol)
   Genes: VEF31542.1 and VEF32787.1 and VEF31543.1

3. ATP:dCDP phosphotransferase, EC 2.7.4.6
   dCDP + ATP <=> dCTP + ADP  (cytosol)
   Genes: VEF32227.1

4. dCTP:cytidine 5'-phosphotransferase, EC 2.7.1.48
   Cytidine + dCTP <=> CMP + H+ + dCDP  (cytosol)
   Genes: VEF31549.1

5. ATP:dCMP phosphotransferase, EC 2.7.4.14, 2.7.4.25
   dCMP + ATP + H+ <=> ADP + dCDP  (cytosol)
   Genes: VEF31816.1

6. dCTP:uridine 5'-phosphotransferase, EC 2.7.1.48
   Uridine + dCTP <=> H+ + UMP + dCDP  (cytosol)
   Genes: VEF31549.1

7. dATP:uridine 5'-phosphotransferase, EC 2.7.1.48
   dATP + Uridine <=> dADP + H+ + UMP  (cytosol)
   Genes: VEF31549.1

8. dGTP:uridine 5'-phosphotransferase, EC 2.7.1.48
   dGTP + Uridine <=> H+ + UMP + dGDP  (cytosol)
   Genes: VEF31549.1

9. ATP:UMP phosphotransferase, EC 2.7.4.14, 2.7.4.22, 2.7.4.4
   ATP + H+ + UMP <=> ADP + UDP  (cytosol)
   Genes: VEF32534.1

10. dUTP:uridine 5'-phosphotransferase, EC 2.7.1.48
   Uridine + dUTP <=> H+ + UMP + dUDP  (cytosol)
   Genes: VEF31549.1

11. ITP:uridine 5'-phosphotransferase, EC 2.7.1.48
   ITP + Uridine <=> H+ + IDP + UMP  (cytosol)
   Genes: VEF31549.1

12. ITP:cytidine 5'-phosphotransferase, EC 2.7.1.48
   ITP + Cytidine <=> IDP + CMP + H+  (cytosol)
   Genes: VEF31549.1

13. dUTP:cytidine 5'-phosphotransferase, EC 2.7.1.48
   dUTP + Cytidine <=> dUDP + CMP + H+  (cytosol)
   Genes: VEF31549.1

14. ATP:dUDP phosphotransferase, EC 2.7.4.6
   ATP + dUDP <=> ADP + dUTP  (cytosol)
   Genes: VEF32227.1

15. dUTP nucleotidohydrolase, EC 3.6.1.19, 3.6.1.23
   H2O + dUTP => PPi + 2 H+ + dUMP  (cytosol)
   Genes: VEF31077.1

16. ATP:dUMP phosphotransferase, EC 2.7.4.4, 2.7.4.9
   ATP + H+ + dUMP <=> ADP + dUDP  (cytosol)
   Genes: VEF32569.1

17. 5,10-Methylenetetrahydrofolate:dUMP C-methyltransferase, EC 2.1.1.45
   5-10-Methylenetetrahydrofolate + dUMP => dTMP + Dihydrofolate  (cytosol)
   Genes: VEF31884.1

18. ATP:dTMP phosphotransferase, EC 2.7.4.12, 2.7.4.13, 2.7.4.9
   ATP + H+ + dTMP <=> ADP + dTDP  (cytosol)
   Genes: VEF32569.1

19. ATP:dTDP phosphotransferase, EC 2.7.4.6
   ATP + dTDP <=> ADP + TTP  (cytosol)
   Genes: VEF32227.1

20. dTTP:uridine 5'-phosphotransferase, EC 2.7.1.48
   Uridine + TTP => H+ + UMP + dTDP  (cytosol)
   Genes: VEF31549.1

21. dTTP:cytidine 5'-phosphotransferase, EC 2.7.1.48
   TTP + Cytidine => CMP + H+ + dTDP  (cytosol)
   Genes: VEF31549.1

22. dGTP:cytidine 5'-phosphotransferase, EC 2.7.1.48
   dGTP + Cytidine <=> CMP + H+ + dGDP  (cytosol)
   Genes: VEF31549.1

23. dATP:cytidine 5'-phosphotransferase, EC 2.7.1.48
   dATP + Cytidine <=> CMP + H+ + dADP  (cytosol)
   Genes: VEF31549.1

24. NADPH:oxidized-thioredoxin oxidoreductase, EC 1.6.4.5, 1.8.1.9
   NADPH + H+ + trdox <=> NADP + trdrd  (cytosol)
   Genes: VEF31369.1 or VEF31850.1

25. 2'-Deoxyuridine 5'-triphosphate:oxydized-thioredoxin 2'-oxidoreductase, EC 1.17.4.2
   trdrd + CTP => trdox + H2O + dCTP  (cytosol)
   Genes: VEF30993.1

26. 2'-Deoxyuridine 5'-triphosphate:oxydized-thioredoxin 2'-oxidoreductase, EC 1.17.4.2
   UTP + trdrd => H2O + dUTP + trdox  (cytosol)
   Genes: VEF30993.1

27. 2'-Deoxyuridine 5'-diphosphate:oxidized-thioredoxin 2'-oxidoreductase, EC 1.17.4.1
   UDP + trdrd => H2O + dUDP + trdox  (cytosol)
   Genes: VEF31542.1 and VEF32787.1 and VEF31543.1

28. ATP:CDP phosphotransferase, EC 2.7.4.6
   ATP + CDP <=> ADP + CTP  (cytosol)
   Genes: VEF32227.1

29. ATP:2'-deoxy-5-hydroxymethylcytidine-5'-diphosphate phosphotransferase, EC 2.7.4.6
   2'-Deoxy-5-hydroxymethylcytidine-5'-diphosphate + ATP => 2'-Deoxy-5-hydroxymethylcytidine-5'-triphosphate + ADP  (cytosol)
   Genes: VEF32227.1

30. dCMP aminohydrolase, EC 3.5.4.12
   H2O + H+ + dCMP => dUMP + NH3  (cytosol)
   Genes: VEF32664.1

31. Orotidine-5'-phosphate:diphosphate phospho-alpha-D-ribosyl-transferase, EC 2.4.2.10
   Orotate + PRPP => PPi + H+ + Orotidylic acid  (cytosol)
   Genes: VEF32187.1

32. orotidine-5'-phosphate carboxy-lyase (UMP-forming), EC 4.1.1.23
   Orotidylic acid + H+ => CO2 + UMP  (cytosol)
   Genes: VEF32188.1

33. (S)-Dihydroorotate amidohydrolase, EC 3.5.2.3
   S-Dihydroorotate + H2O <=> N-Carbamoyl-L-aspartate + H+  (cytosol)
   Genes: VEF32179.1

34. GTP:cytidine 5'-phosphotransferase, EC 2.7.1.-, 2.7.1.48
   GTP + Cytidine => GDP + CMP + H+  (cytosol)
   Genes: VEF31549.1

35. hydrogen-carbonate:L-glutamine amido-ligase (ADP-forming, carbamate-phosphorylating), EC 6.3.5.5
   H2O + 2 ATP + L-Glutamine + H2CO3 => 2 ADP + Phosphate + L-Glutamate + 2 H+ + Carbamoylphosphate  (cytosol)
   Genes: VEF31841.1

36. Carbamoyl-phosphate:L-aspartate carbamoyltransferase, EC 2.1.3.2
   L-Aspartate + Carbamoylphosphate => Phosphate + H+ + N-Carbamoyl-L-aspartate  (cytosol)
   Genes: VEF31840.1

37. ATP:cytidine 5'-phosphotransferase, EC 2.7.1.-, 2.7.1.213, 2.7.1.48
   ATP + Cytidine => ADP + CMP + H+  (cytosol)
   Genes: VEF31549.1

38. ATP:thymidine 5'-phosphotransferase, EC 2.7.1.21
   Thymidine + ATP => dTMP + ADP + H+  (cytosol)
   Genes: VEF31961.1

39. Deoxycytidine aminohydrolase, EC 3.5.4.14, 3.5.4.5
   H2O + H+ + Deoxycytidine => NH3 + Deoxyuridine  (cytosol)
   Genes: VEF32115.1

40. ATP:deoxyuridine 5'-phosphotransferase, EC 2.7.1.21
   Deoxyuridine + ATP => ADP + H+ + dUMP  (cytosol)
   Genes: VEF31961.1

41. deoxyuridine:orthophosphate 2-deoxy-D-ribosyltransferase, EC 2.4.2.1, 2.4.2.23, 2.4.2.3
   Phosphate + Deoxyuridine <=> Uracil + deoxyribose-1-phosphate  (cytosol)
   Genes: VEF32195.1 or VEF32196.1

42. UMP:diphosphate phospho-alpha-D-ribosyltransferase, EC 2.4.2.9
   Uracil + PRPP => PPi + H+ + UMP  (cytosol)
   Genes: VEF31838.1 and VEF32580.1

43. Uridine:phosphate alpha-D-ribosyltransferase, EC 2.4.2.2, 2.4.2.3
   Phosphate + Uridine <=> Uracil + Ribose 1-phosphate  (cytosol)
   Genes: VEF32496.1 or VEF31415.1

44. Cytidine aminohydrolase, EC 3.5.4.5
   H2O + H+ + Cytidine => NH3 + Uridine  (cytosol)
   Genes: VEF32115.1

45. UTP:uridine 5'-phosphotransferase, EC 2.7.1.48
   UTP + Uridine => UDP + H+ + UMP  (cytosol)
   Genes: VEF31549.1

46. GTP:uridine 5'-phosphotransferase, EC 2.7.1.48
   GTP + Uridine => GDP + H+ + UMP  (cytosol)
   Genes: VEF31549.1

47. ATP:uridine 5'-phosphotransferase, EC 2.7.1.48
   ATP + Uridine => ADP + H+ + UMP  (cytosol)
   Genes: VEF31549.1

48. ATP:UDP phosphotransferase, EC 2.7.4.6
   ATP + UDP <=> ADP + UTP  (cytosol)
   Genes: VEF32227.1

49. UTP:L-glutamine amido-ligase (ADP-forming), EC 6.3.4.2
   H2O + ATP + L-Glutamine + UTP => ADP + Phosphate + L-Glutamate + CTP + 2 H+  (cytosol)
   Genes: VEF32675.1

50. UTP:ammonia ligase(ADP-forming), EC 6.3.4.2
   ATP + NH3 + UTP => ADP + Phosphate + CTP + 2 H+  (cytosol)
   Genes: VEF32675.1

51. UTP:cytidine 5'-phosphotransferase, EC 2.7.1.48
   UTP + Cytidine => UDP + CMP + H+  (cytosol)
   Genes: VEF31549.1

52. 3-hydroxypropionate:NADP+ oxidoreductase, EC 1.1.1.-, 1.1.1.298
   Hydracrylic acid + NADP <=> 3-Oxopropanoate + NADPH + H+  (cytosol)
   Genes: VEF31947.1

Subsystem: Pyrimidine metabolism